# Metabolic pathways - Aptenodytes forsteri (emperor penguin) (part 4 of 12)
KEGG pathway afor01100
Organism: Aptenodytes forsteri (emperor penguin) (Eukaryotes > Animals > Birds > other Neoaves)
The steps and any description are KEGG's general ones. This genome's genes are matched to them by orthology.
Only part of this genome's gene assignments is listed here.

Triacylglycerol biosynthesis (module M00089, complete in this genome):
2. 1-Acyl-sn-glycerol 3-phosphate <=> Phosphatidate. Phosphatidate + CoA <=> 1-Acyl-sn-glycerol 3-phosphate + Acyl-CoA (R02241, EC 2.3.1.51). Catalysed by lysophosphatidate acyltransferase: 103896523, AGPAT2 (103900072), 103906050; lysocardiolipin and lysophospholipid acyltransferase: LCLAT1 (103904178); lysophospholipid acyltransferase 1/2: MBOAT1 (103894554), MBOAT2 (103895890); lysophosphatidic acid acyltransferase / lysophosphatidylinositol acyltransferase: AGPAT3 (103902023), AGPAT4 (103907772); lysophosphatidiate acyltransferase: AGPAT5 (103906623).
3. Phosphatidate <=> 1,2-Diacyl-sn-glycerol. Phosphatidate + H2O <=> 1,2-Diacyl-sn-glycerol + Orthophosphate (R02239, EC 3.1.3.4). Catalysed by phospholipid phosphatase: PLPP1 (103893431), PLPP2 (103899340), PLPP3 (103905752); phosphatidate phosphatase LPIN: LPIN3 (103895831), LPIN1 (103895850), LPIN2 (103902991).
4. 1,2-Diacyl-sn-glycerol <=> Triacylglycerol. Triacylglycerol + CoA <=> 1,2-Diacyl-sn-glycerol + Acyl-CoA (R02251, EC 2.3.1.20). Catalysed by diacylglycerol O-acyltransferase 2: DGAT2 (103904653), 103906155.

UDP-GlcNAc biosynthesis, eukaryotes, Fru-6P => UDP-GlcNAc (module M00892, complete in this genome):
1. D-Fructose 6-phosphate <=> D-Glucosamine 6-phosphate. L-Glutamine + D-Fructose 6-phosphate <=> L-Glutamate + D-Glucosamine 6-phosphate (R00768, EC 2.6.1.16). Catalysed by glutamine---fructose-6-phosphate transaminase (isomerizing): GFPT1 (103894422), GFPT2 (103904569).
2. D-Glucosamine 6-phosphate <=> N-Acetyl-D-glucosamine 6-phosphate. Acetyl-CoA + D-Glucosamine 6-phosphate <=> CoA + N-Acetyl-D-glucosamine 6-phosphate (R02058, EC 2.3.1.4). Catalysed by glucosamine-phosphate N-acetyltransferase: GNPNAT1 (103907632).
3. N-Acetyl-D-glucosamine 6-phosphate <=> N-Acetyl-alpha-D-glucosamine 1-phosphate (R08193, EC 5.4.2.3). Catalysed by phosphoacetylglucosamine mutase: PGM3 (103901774).
4. N-Acetyl-alpha-D-glucosamine 1-phosphate <=> UDP-N-acetyl-alpha-D-glucosamine. UTP + N-Acetyl-alpha-D-glucosamine 1-phosphate <=> Diphosphate + UDP-N-acetyl-alpha-D-glucosamine (R00416, EC 2.7.7.23). Catalysed by UDP-N-acetylglucosamine/UDP-N-acetylgalactosamine diphosphorylase: UAP1 (103904021), UAP1L1 (103908284).

Proline metabolism (module M00972, complete in this genome):
1. L-Ornithine <=> L-Glutamate 5-semialdehyde. L-Ornithine + 2-Oxoglutarate <=> L-Glutamate 5-semialdehyde + L-Glutamate (R00667, EC 2.6.1.13). Catalysed by ornithine--oxo-acid transaminase: OAT (103897783).
2. L-Glutamate 5-semialdehyde <=> (S)-1-Pyrroline-5-carboxylate. L-Glutamate 5-semialdehyde <=> (S)-1-Pyrroline-5-carboxylate + H2O (R03314). Non-enzymatic.
3. (S)-1-Pyrroline-5-carboxylate <=> L-Proline. L-Proline + NAD+ <=> (S)-1-Pyrroline-5-carboxylate + NADH + H+ (R01248, EC 1.5.1.2). Catalysed by pyrroline-5-carboxylate reductase: PYCR1 (103899063), PYCR3 (103901304). Alternatively: L-Proline + NADP+ <=> (S)-1-Pyrroline-5-carboxylate + NADPH + H+ (R01251, EC 1.5.1.2). Catalysed by pyrroline-5-carboxylate reductase: PYCR1, PYCR3.
4. L-Proline <=> (S)-1-Pyrroline-5-carboxylate. L-Proline + Quinone <=> (S)-1-Pyrroline-5-carboxylate + Hydroquinone (R01253, EC 1.5.5.2). Catalysed by proline dehydrogenase: 103901252.

Serine biosynthesis, glycerate-3P => serine (module M00020, complete in this genome):
1. 3-Phospho-D-glycerate <=> 3-Phosphonooxypyruvate. 3-Phospho-D-glycerate + NAD+ <=> 3-Phosphonooxypyruvate + NADH + H+ (R01513, EC 1.1.1.95). Catalysed by D-3-phosphoglycerate dehydrogenase / 2-oxoglutarate reductase: PHGDH (103894023).
2. 3-Phosphonooxypyruvate <=> O-Phospho-L-serine. O-Phospho-L-serine + 2-Oxoglutarate <=> 3-Phosphonooxypyruvate + L-Glutamate (R04173, EC 2.6.1.52). Catalysed by phosphoserine aminotransferase: PSAT1 (103903944).
3. O-Phospho-L-serine <=> L-Serine. O-Phospho-L-serine + H2O <=> L-Serine + Orthophosphate (R00582, EC 3.1.3.3). Catalysed by phosphoserine phosphatase: PSPH (103905612).

GABA (gamma-Aminobutyrate) shunt (module M00027, complete in this genome):
1. L-Glutamate <=> 4-Aminobutanoate. L-Glutamate <=> 4-Aminobutanoate + CO2 (R00261, EC 4.1.1.15). Catalysed by glutamate decarboxylase: GAD2 (103895603), GAD1 (103898397).
2. 4-Aminobutanoate <=> Succinate semialdehyde. 4-Aminobutanoate + 2-Oxoglutarate <=> Succinate semialdehyde + L-Glutamate (R01648, EC 2.6.1.19). Catalysed by 4-aminobutyrate aminotransferase / (S)-3-amino-2-methylpropionate transaminase: ABAT (103897868).
3. Succinate semialdehyde <=> Succinate. Succinate semialdehyde + NAD+ + H2O <=> Succinate + NADH + H+ (R00713, EC 1.2.1.24). Catalysed by succinate-semialdehyde dehydrogenase: ALDH5A1 (103903825).

C10-C20 isoprenoid biosynthesis, non-plant eukaryotes (module M00367, complete in this genome):
1. Dimethylallyl diphosphate + Isopentenyl diphosphate <=> Geranyl diphosphate. Dimethylallyl diphosphate + Isopentenyl diphosphate <=> Diphosphate + Geranyl diphosphate (R01658, EC 2.5.1.1). Catalysed by farnesyl diphosphate synthase: FDPS (103894961); geranylgeranyl diphosphate synthase, type III: GGPS1 (103900988).
2. Geranyl diphosphate + Isopentenyl diphosphate <=> trans,trans-Farnesyl diphosphate. Geranyl diphosphate + Isopentenyl diphosphate <=> Diphosphate + trans,trans-Farnesyl diphosphate (R02003, EC 2.5.1.10). Catalysed by farnesyl diphosphate synthase: FDPS; geranylgeranyl diphosphate synthase, type III: GGPS1.
3. trans,trans-Farnesyl diphosphate + Isopentenyl diphosphate <=> Geranylgeranyl diphosphate. trans,trans-Farnesyl diphosphate + Isopentenyl diphosphate <=> Diphosphate + Geranylgeranyl diphosphate (R02061, EC 2.5.1.29). Catalysed by geranylgeranyl diphosphate synthase, type III: GGPS1.

Inositol phosphate metabolism, Ins(1,3,4)P3 => phytate (module M00132, complete in this genome):
1. 1D-myo-Inositol 1,3,4-trisphosphate <=> 1D-myo-Inositol 1,3,4,6-tetrakisphosphate. ATP + 1D-myo-Inositol 1,3,4-trisphosphate <=> ADP + 1D-myo-Inositol 1,3,4,6-tetrakisphosphate (R03429, EC 2.7.1.159). Catalysed by inositol-1,3,4-trisphosphate 5/6-kinase / inositol-tetrakisphosphate 1-kinase: ITPK1 (103900298).
2. 1D-myo-Inositol 1,3,4,6-tetrakisphosphate <=> 1D-myo-Inositol 1,3,4,5,6-pentakisphosphate. ATP + 1D-myo-Inositol 1,3,4,6-tetrakisphosphate <=> ADP + 1D-myo-Inositol 1,3,4,5,6-pentakisphosphate (R03478, EC 2.7.1.140). Catalysed by inositol-polyphosphate multikinase: IPMK (103895510).
3. 1D-myo-Inositol 1,3,4,5,6-pentakisphosphate <=> Phytic acid. Phytic acid + ADP <=> 1D-myo-Inositol 1,3,4,5,6-pentakisphosphate + ATP (R05202, EC 2.7.1.158). Catalysed by inositol-pentakisphosphate 2-kinase: IPPK (103895106).

Glycosaminoglycan biosynthesis, chondroitin sulfate backbone (module M00058, complete in this genome):
1. (Gal)2 (GlcA)1 (Xyl)1 (Ser)1 <=> (Gal)2 (GalNAc)1 (GlcA)1 (Xyl)1 (Ser)1. UDP-N-acetyl-D-galactosamine + G00157 <=> UDP + G00158 (R05929, EC 2.4.1.174). Catalysed by chondroitin sulfate N-acetylgalactosaminyltransferase 1/2: CSGALNACT1 (103894249), CSGALNACT2 (103898540).
2. (Gal)2 (GalNAc)1 (GlcA)1 (Xyl)1 (Ser)1 <=> (Gal)2 (GalNAc)1 (GlcA)2 (Xyl)1 (Ser)1. UDP-D-glucuronate + G00158 <=> UDP + G00159 (R05931, EC 2.4.1.226). Catalysed by chondroitin polymerizing factor: CHPF (103895361); chondroitin polymerizing factor 2: CHPF2 (103897127); chondroitin sulfate synthase: CHSY3 (103905263), CHSY1 (103907328).
3. (Gal)2 (GalNAc)1 (GlcA)2 (Xyl)1 (Ser)1 <=> (Gal)2 (GalNAc)2 (GlcA)2 (Xyl)1 (Ser)1. UDP-N-acetyl-D-galactosamine + G00159 <=> UDP + G00160 (R05932, EC 2.4.1.175). Catalysed by chondroitin polymerizing factor: CHPF; chondroitin sulfate synthase: CHSY3, CHSY1.

Glycosaminoglycan biosynthesis, heparan sulfate backbone (module M00059, complete in this genome):
1. (Gal)2 (GlcA)1 (Xyl)1 (Ser)1 <=> (Gal)2 (GlcA)1 (GlcNAc)1 (Xyl)1 (Ser)1. UDP-N-acetyl-D-glucosamine + G00157 <=> UDP + G00162 (R05930, EC 2.4.1.223). Catalysed by alpha-1,4-N-acetylglucosaminyltransferase EXTL2: EXTL2 (103902186); alpha-1,4-N-acetylglucosaminyltransferase EXTL3: EXTL3 (103902390).
2. (Gal)2 (GlcA)1 (GlcNAc)1 (Xyl)1 (Ser)1 <=> (Gal)2 (GlcA)2 (GlcNAc)1 (Xyl)1 (Ser)1. UDP-D-glucuronate + G00162 <=> UDP + G00163 (R05935, EC 2.4.1.225). Catalysed by glucuronyl/N-acetylglucosaminyl transferase EXT1: EXTL1 (103896426), EXT1 (103897223); glucuronyl/N-acetylglucosaminyl transferase EXT2: EXT2 (103897455).
3. (Gal)2 (GlcA)2 (GlcNAc)1 (Xyl)1 (Ser)1 <=> (Gal)2 (GlcA)2 (GlcNAc)2 (Xyl)1 (Ser)1. UDP-N-acetyl-D-glucosamine + G00163 <=> UDP + G00164 (R05936, EC 2.4.1.224). Catalysed by alpha-1,4-N-acetylglucosaminyltransferase EXTL3: EXTL3.

Creatine pathway (module M00047, complete in this genome):
1. L-Arginine <=> Guanidinoacetate. L-Arginine + Glycine <=> L-Ornithine + Guanidinoacetate (R00565, EC 2.1.4.1). Catalysed by glycine amidinotransferase: GATM (103896712).
2. Guanidinoacetate <=> Creatine. S-Adenosyl-L-methionine + Guanidinoacetate <=> S-Adenosyl-L-homocysteine + Creatine (R01883, EC 2.1.1.2). Catalysed by guanidinoacetate N-methyltransferase: GAMT (103899405).
3. Creatine <=> Phosphocreatine. ATP + Creatine <=> ADP + Phosphocreatine (R01881, EC 2.7.3.2). Catalysed by creatine kinase: 103899883, CKB (103900226), CKMT2 (103900350).
4. Phosphocreatine <=> Creatinine. Phosphocreatine <=> Creatinine + Orthophosphate (R07420). Non-enzymatic.

Proline biosynthesis, glutamate => proline (module M00015, complete in this genome):
1. L-Glutamate <=> L-Glutamyl 5-phosphate. ATP + L-Glutamate <=> ADP + L-Glutamyl 5-phosphate (R00239, EC 2.7.2.11). Catalysed by delta-1-pyrroline-5-carboxylate synthetase: ALDH18A1 (103897800).
2. L-Glutamyl 5-phosphate <=> L-Glutamate 5-semialdehyde. L-Glutamate 5-semialdehyde + Orthophosphate + NADP+ <=> L-Glutamyl 5-phosphate + NADPH + H+ (R03313, EC 1.2.1.41). Catalysed by delta-1-pyrroline-5-carboxylate synthetase: ALDH18A1.
3. L-Glutamate 5-semialdehyde <=> (S)-1-Pyrroline-5-carboxylate. L-Glutamate 5-semialdehyde <=> (S)-1-Pyrroline-5-carboxylate + H2O (R03314). Non-enzymatic.
4. (S)-1-Pyrroline-5-carboxylate <=> L-Proline. Reaction R01251 (PYCR1, PYCR3), as in step 3 of module M00972.

Acylglycerol degradation (module M00098, complete in this genome):
1. Triacylglycerol <=> 1,2-Diacyl-sn-glycerol. Triacylglycerol + H2O <=> 1,2-Diacyl-sn-glycerol + Fatty acid (R02250, EC 3.1.1.3). Catalysed by bile salt-stimulated lipase: CEL (103905324); pancreatic triacylglycerol lipase: 103897754; pancreatic lipase-related protein 3: 103897753, 103897913; patatin-like phospholipase domain-containing protein 2: PNPLA2 (103896228), 103898753; hepatic triacylglycerol lipase: LIPC (103899881); endothelial lipase: LIPG (103894447).
2. 1,2-Diacyl-sn-glycerol <=> 1-Acylglycerol. 1,2-Diacyl-sn-glycerol + H2O <=> 1-Acylglycerol + Fatty acid (R02687, EC 3.1.1.3). Catalysed by bile salt-stimulated lipase: CEL; pancreatic triacylglycerol lipase: 103897754; pancreatic lipase-related protein 3: 103897753, 103897913; patatin-like phospholipase domain-containing protein 2: PNPLA2, 103898753; hepatic triacylglycerol lipase: LIPC; endothelial lipase: LIPG.
3. 1-Acylglycerol <=> Glycerol. 1-Acylglycerol + H2O <=> Glycerol + Fatty acid (R01351, EC 3.1.1.23). Catalysed by acylglycerol lipase: MGLL (103903271).

Propanoyl-CoA metabolism, propanoyl-CoA => succinyl-CoA (module M00741, complete in this genome):
1. Propanoyl-CoA <=> (S)-Methylmalonyl-CoA. ATP + Propanoyl-CoA + HCO3- <=> ADP + Orthophosphate + (S)-Methylmalonyl-CoA (R01859, EC 6.4.1.3). Catalysed by propionyl-CoA carboxylase alpha subunit: PCCA (103906527); propionyl-CoA carboxylase beta subunit: PCCB (103903695).
2. (S)-Methylmalonyl-CoA <=> (R)-Methylmalonyl-CoA. (R)-Methylmalonyl-CoA <=> (S)-Methylmalonyl-CoA (R02765, EC 5.1.99.1). Catalysed by methylmalonyl-CoA/ethylmalonyl-CoA epimerase: MCEE (103899870).
3. (R)-Methylmalonyl-CoA <=> Succinyl-CoA (R00833, EC 5.4.99.2). Catalysed by methylmalonyl-CoA mutase: MMUT (103906906).

Betaine biosynthesis, choline => betaine (module M00555, complete in this genome):
1. Choline <=> Betaine aldehyde. Choline + Acceptor <=> Betaine aldehyde + Reduced acceptor (R01025, EC 1.1.99.1). Catalysed by choline dehydrogenase: CHDH (103903297).
2. Betaine aldehyde <=> Betaine. Betaine aldehyde + NAD+ + H2O <=> Betaine + NADH + 2 H+ (R02565, EC 1.2.1.8). Catalysed by aldehyde dehydrogenase family 7 member A1: ALDH7A1 (103903064). Alternatively: Betaine aldehyde + NADP+ + H2O <=> Betaine + NADPH + 2 H+ (R02566, EC 1.2.1.8). Catalysed by aldehyde dehydrogenase family 7 member A1: ALDH7A1.

Glycosphingolipid biosynthesis, ganglio series, LacCer => GT3 (module M00069, complete in this genome):
1. Lactosylceramide <=> GM3. CMP-N-acetylneuraminate + Lactosylceramide <=> CMP + GM3 (R05937, EC 2.4.3.9). Catalysed by lactosylceramide alpha-2,3-sialyltransferase (sialyltransferase 9): ST3GAL5 (103907242).
2. GM3 <=> GD3. CMP-N-acetylneuraminate + GM3 <=> CMP + GD3 (R05940, EC 2.4.3.8). Catalysed by alpha-N-acetylneuraminate alpha-2,8-sialyltransferase (sialyltransferase 8A): ST8SIA1 (103898734).
3. GD3 <=> GT3. CMP-N-acetylneuraminate + GD3 <=> CMP + GT3 (R05947, EC 2.4.3.8). Catalysed by alpha-N-acetyl-neuraminate alpha-2,8-sialyltransferase (sialyltransferase 8E): ST8SIA5 (103898208); alpha-N-acetylneuraminate alpha-2,8-sialyltransferase (sialyltransferase 8A): ST8SIA1.

Phosphatidylcholine (PC) biosynthesis, choline => PC (module M00090, complete in this genome):
1. Choline <=> Choline phosphate. ATP + Choline <=> ADP + Choline phosphate (R01021, EC 2.7.1.32). Catalysed by choline/ethanolamine kinase: CHKA (103896221).
2. Choline phosphate <=> CDP-choline. CTP + Choline phosphate <=> Diphosphate + CDP-choline (R01890, EC 2.7.7.15). Catalysed by choline-phosphate cytidylyltransferase: PCYT1B (103896995), PCYT1A (103901467).
3. CDP-choline <=> Phosphatidylcholine. CDP-choline + 1,2-Diacyl-sn-glycerol <=> CMP + Phosphatidylcholine (R01321, EC 2.7.8.2). Catalysed by diacylglycerol cholinephosphotransferase: CHPT1 (103906498); choline/ethanolamine phosphotransferase: CEPT1 (103901048).

Phosphatidylcholine (PC) biosynthesis, PE => PC (module M00091, complete in this genome):
1. Phosphatidylethanolamine <=> Phosphatidyl-N-methylethanolamine. S-Adenosyl-L-methionine + Phosphatidylethanolamine <=> S-Adenosyl-L-homocysteine + Phosphatidyl-N-methylethanolamine (R02056, EC 2.1.1.17). Catalysed by phosphatidylethanolamine/phosphatidyl-N-methylethanolamine N-methyltransferase: PEMT (103904907).
2. Phosphatidyl-N-methylethanolamine <=> Phosphatidyl-N-dimethylethanolamine. S-Adenosyl-L-methionine + Phosphatidyl-N-methylethanolamine <=> S-Adenosyl-L-homocysteine + Phosphatidyl-N-dimethylethanolamine (R03424, EC 2.1.1.71). Catalysed by phosphatidylethanolamine/phosphatidyl-N-methylethanolamine N-methyltransferase: PEMT.
3. Phosphatidyl-N-dimethylethanolamine <=> Phosphatidylcholine. S-Adenosyl-L-methionine + Phosphatidyl-N-dimethylethanolamine <=> S-Adenosyl-L-homocysteine + Phosphatidylcholine (R01320, EC 2.1.1.71). Catalysed by phosphatidylethanolamine/phosphatidyl-N-methylethanolamine N-methyltransferase: PEMT.

Phosphatidylethanolamine (PE) biosynthesis, ethanolamine => PE (module M00092, complete in this genome):
1. Ethanolamine <=> Ethanolamine phosphate. ATP + Ethanolamine <=> ADP + Ethanolamine phosphate (R01468, EC 2.7.1.82). Catalysed by ethanolamine kinase: ETNK2 (103893699), ETNK1 (103898688); choline/ethanolamine kinase: CHKA.
2. Ethanolamine phosphate <=> CDP-ethanolamine. CTP + Ethanolamine phosphate <=> Diphosphate + CDP-ethanolamine (R02038, EC 2.7.7.14). Catalysed by ethanolamine-phosphate cytidylyltransferase: PCYT2 (103898994).
3. CDP-ethanolamine <=> Phosphatidylethanolamine. CDP-ethanolamine + 1,2-Diacyl-sn-glycerol <=> CMP + Phosphatidylethanolamine (R02057, EC 2.7.8.1). Catalysed by ethanolaminephosphotransferase: SELENOI (103895517), 103904206; choline/ethanolamine phosphotransferase: CEPT1.

Glycogen biosynthesis, glucose-1P => glycogen/starch (module M00854, complete in this genome):
1. D-Glucose 1-phosphate <=> UDP-glucose. Reaction R00289 (UGP2), as in step 1 of module M00129.
2. UDP-glucose <=> Amylose. UDP-glucose + Amylose <=> UDP + Amylose (R00292, EC 2.4.1.11). Catalysed by glycogen synthase: GYS2 (103898692); glycogenin: GYG2 (103900644), GYG1 (103903126).
3. From the substrate of step 1: D-Glucose 1-phosphate <=> ADP-glucose. Reaction R00948.
4. ADP-glucose <=> Amylose. Reaction R02421.
5. Amylose <=> Starch (R02110, EC 2.4.1.18). Catalysed by 1,4-alpha-glucan branching enzyme: GBE1 (103894997).

Betaine metabolism, animals, betaine => glycine (module M00974, complete in this genome):
1. Betaine <=> N,N-Dimethylglycine. Betaine + L-Homocysteine <=> N,N-Dimethylglycine + L-Methionine (R02821, EC 2.1.1.5). Catalysed by betaine-homocysteine S-methyltransferase: 103899795.
2. N,N-Dimethylglycine <=> Sarcosine. N,N-Dimethylglycine + Tetrahydrofolate + Electron-transferring flavoprotein <=> Sarcosine + 5,10-Methylenetetrahydrofolate + Reduced electron-transferring flavoprotein (R01565, EC 1.5.8.4). Catalysed by dimethylglycine dehydrogenase: DMGDH (103899794).
3. Sarcosine <=> Glycine. Sarcosine + Tetrahydrofolate + Electron-transferring flavoprotein <=> Glycine + 5,10-Methylenetetrahydrofolate + Reduced electron-transferring flavoprotein (R00611, EC 1.5.8.3). Catalysed by sarcosine dehydrogenase: SARDH (103905337).

GDP-Man biosynthesis, Man => GDP-Man (module M01015, complete in this genome):
1. D-Mannose <=> D-Mannose 6-phosphate. ATP + D-Mannose <=> ADP + D-Mannose 6-phosphate (R01326, EC 2.7.1.1). Catalysed by hexokinase: 103894409, HK3, HKDC1, 103908208.
2. D-Mannose 6-phosphate <=> D-Mannose 1-phosphate (R01818, EC 5.4.2.8). Catalysed by phosphomannomutase: PMM2 (103897879), PMM1 (103907882).
3. D-Mannose 1-phosphate <=> GDP-mannose. GTP + D-Mannose 1-phosphate <=> Diphosphate + GDP-mannose (R00885, EC 2.7.7.13). Catalysed by mannose-1-phosphate guanylyltransferase: GMPPA (103895362), GMPPB (103900647).

GABA biosynthesis, eukaryotes, putrescine => GABA (module M00135, complete in this genome):
1. Putrescine <=> N-Acetylputrescine. Reaction R01156.
2. N-Acetylputrescine <=> N4-Acetylaminobutanal. N-Acetylputrescine + H2O + Oxygen <=> N4-Acetylaminobutanal + Ammonia + Hydrogen peroxide (R04025, EC 1.4.3.4). Catalysed by monoamine oxidase: 103902031, MAOB (103902105).
3. N4-Acetylaminobutanal <=> 4-Acetamidobutanoate. N4-Acetylaminobutanal + NAD+ + H2O <=> 4-Acetamidobutanoate + NADH + H+ (R05050, EC 1.2.1.3). Catalysed by aldehyde dehydrogenase (NAD+): 103898009, 103898011, ALDH2 (103902772); aldehyde dehydrogenase family 9 member A1: ALDH9A1 (103893982); aldehyde dehydrogenase family 7 member A1: ALDH7A1.
4. 4-Acetamidobutanoate <=> 4-Aminobutanoate. Reaction R01987.

Lactosylceramide biosynthesis (module M00066, complete in this genome):
1. N-Acylsphingosine <=> Glucosylceramide. UDP-glucose + N-Acylsphingosine <=> UDP + Glucosylceramide (R01497, EC 2.4.1.80). Catalysed by ceramide glucosyltransferase: UGCG (103904741).
2. Glucosylceramide <=> Lactosylceramide. Glucosylceramide + UDP-alpha-D-galactose <=> Lactosylceramide + UDP (R03354, EC 2.4.1.274). Catalysed by beta-1,4-galactosyltransferase 6: B4GALT6 (103904215); beta-1,4-galactosyltransferase 5: B4GALT5 (103901720).

Glutathione biosynthesis, glutamate => glutathione (module M00118, complete in this genome):
1. L-Glutamate <=> gamma-L-Glutamyl-L-cysteine. ATP + L-Glutamate + L-Cysteine <=> ADP + Orthophosphate + gamma-L-Glutamyl-L-cysteine (R00894, EC 6.3.2.2). Catalysed by glutamate---cysteine ligase catalytic subunit: GCLC (103906613); glutamate---cysteine ligase regulatory subunit: GCLM (103908159).
2. gamma-L-Glutamyl-L-cysteine <=> Glutathione. ATP + gamma-L-Glutamyl-L-cysteine + Glycine <=> ADP + Orthophosphate + Glutathione (R00497, EC 6.3.2.3). Catalysed by glutathione synthase: GSS (103903389).

Sphingosine degradation (module M00100, complete in this genome):
1. Sphingosine <=> Sphingosine 1-phosphate. Sphingosine + ATP <=> Sphingosine 1-phosphate + ADP (R01926, EC 2.7.1.91). Catalysed by sphingosine kinase: SPHK1 (103899022).
2. Sphingosine 1-phosphate <=> Ethanolamine phosphate. Sphingosine 1-phosphate <=> Ethanolamine phosphate + Hexadecenal (R06516, EC 4.1.2.27). Catalysed by sphinganine-1-phosphate aldolase: SGPL1 (103908217).

Glycosphingolipid biosynthesis, globo-series, LacCer => Gb4Cer (module M00068, complete in this genome):
1. Lactosylceramide <=> Globotriaosylceramide. UDP-D-galactose + Lactosylceramide <=> UDP + Globotriaosylceramide (R05960, EC 2.4.1.228). Catalysed by lactosylceramide 4-alpha-galactosyltransferase: 103898746.
2. Globotriaosylceramide <=> Globoside. UDP-N-acetyl-D-galactosamine + Globotriaosylceramide <=> UDP + Globoside (R05962, EC 2.4.1.79). Catalysed by galactosylgalactosylglucosylceramide beta-D-acetylgalactosaminyltransferase: B3GALNT1 (103898640).

Glycosphingolipid biosynthesis, lacto-series, LacCer => Lc4Cer (module M00070, complete in this genome):
1. Lactosylceramide <=> Lc3Cer. UDP-N-acetyl-D-glucosamine + Lactosylceramide <=> UDP + Lc3Cer (R05971, EC 2.4.1.206). Catalysed by beta-1,3-N-acetylglucosaminyltransferase 5: B3GNT5 (103906196).
2. Lc3Cer <=> Lc4Cer. UDP-D-galactose + Lc3Cer <=> UDP + Lc4Cer (R06006, EC 2.4.1.86). Catalysed by beta-1,3-galactosyltransferase 5: B3GALT5 (103902083); beta-1,3-galactosyltransferase 1: B3GALT1 (103895327); beta-1,3-galactosyltransferase 2: 103897071, 103902190, B3GALT2 (103903990).

Glycogen degradation, glycogen => glucose-6P (module M00855, complete in this genome):
1. Starch <=> D-Glucose 1-phosphate. Starch + Orthophosphate <=> Amylose + D-Glucose 1-phosphate (R02111, EC 2.4.1.1). Catalysed by glycogen phosphorylase: PYGB (103893489), PYGL (103907682); glycogen debranching enzyme: AGL (103908124).
2. D-Glucose 1-phosphate <=> D-Glucose 6-phosphate (R08639, EC 5.4.2.2). Catalysed by phosphoglucomutase: PGM1 (103905679).

GDP-L-Fuc biosynthesis, GDP-Man => GDP-L-Fuc (module M01016, complete in this genome):
1. GDP-mannose <=> GDP-4-dehydro-6-deoxy-D-mannose. GDP-mannose <=> GDP-4-dehydro-6-deoxy-D-mannose + H2O (R00888, EC 4.2.1.47). Catalysed by GDPmannose 4,6-dehydratase: GMDS (103898871).
2. GDP-4-dehydro-6-deoxy-D-mannose <=> GDP-L-fucose. GDP-L-fucose + NADP+ <=> GDP-4-dehydro-6-deoxy-D-mannose + NADPH + H+ (R05692, EC 1.1.1.271). Catalysed by GDP-L-fucose synthase: GFUS (103901291).

GDP-L-Fuc biosynthesis, L-Fuc => GDP-L-Fuc (module M01001, complete in this genome):
1. L-Fucose <=> L-Fucose 1-phosphate. ATP + L-Fucose <=> ADP + L-Fucose 1-phosphate (R03161, EC 2.7.1.52). Catalysed by fucokinase: FCSK (103908470).
2. L-Fucose 1-phosphate <=> GDP-L-fucose. GTP + L-Fucose 1-phosphate <=> Diphosphate + GDP-L-fucose (R01951, EC 2.7.7.30). Catalysed by fucose-1-phosphate guanylyltransferase: FPGT (103907167).

Bile acid biosynthesis, cholesterol => cholate/chenodeoxycholate (module M00104, partly present):
1. Cholesterol <=> 7alpha-Hydroxycholesterol. Cholesterol + Oxygen + [Reduced NADPH---hemoprotein reductase] <=> 7alpha-Hydroxycholesterol + [Oxidized NADPH---hemoprotein reductase] + H2O (R01463, EC 1.14.14.23). Catalysed by cholesterol 7alpha-monooxygenase: 103907177.
2. 7alpha-Hydroxycholesterol <=> 7alpha-Hydroxycholest-4-en-3-one. 7alpha-Hydroxycholesterol + NAD+ <=> 7alpha-Hydroxycholest-4-en-3-one + NADH + H+ (R04263, EC 1.1.1.181). Catalysed by cholest-5-ene-3beta,7alpha-diol 3beta-dehydrogenase: 103895774.
3. 7alpha-Hydroxycholest-4-en-3-one <=> 4-Cholesten-7alpha,12alpha-diol-3-one. 7alpha-Hydroxycholest-4-en-3-one + [Reduced NADPH---hemoprotein reductase] + Oxygen <=> 4-Cholesten-7alpha,12alpha-diol-3-one + [Oxidized NADPH---hemoprotein reductase] + H2O (R04826, EC 1.14.14.139). Catalysed by sterol 12-alpha-hydroxylase: 103896167.
4. 4-Cholesten-7alpha,12alpha-diol-3-one <=> 7alpha,12alpha-Dihydroxy-5beta-cholestan-3-one. 7alpha,12alpha-Dihydroxy-5beta-cholestan-3-one + NADP+ <=> 4-Cholesten-7alpha,12alpha-diol-3-one + NADPH + H+ (R04823, EC 1.3.1.3). Catalysed by 3-oxo-5-beta-steroid 4-dehydrogenase: AKR1D1 (103906493).
5. 7alpha,12alpha-Dihydroxy-5beta-cholestan-3-one <=> 3alpha,7alpha,12alpha-Trihydroxy-5beta-cholestane. Reaction R04824 or R04825.
6. 3alpha,7alpha,12alpha-Trihydroxy-5beta-cholestane <=> 3alpha,7alpha,12alpha,26-Tetrahydroxy-5beta-cholestane. 3alpha,7alpha,12alpha-Trihydroxy-5beta-cholestane + Oxygen + 2 H+ + 2 Reduced adrenal ferredoxin <=> 3alpha,7alpha,12alpha,26-Tetrahydroxy-5beta-cholestane + H2O + 2 Oxidized adrenal ferredoxin (R04807, EC 1.14.15.15). Catalysed by cholestanetriol 26-monooxygenase: 103895441.
7. 3alpha,7alpha,12alpha,26-Tetrahydroxy-5beta-cholestane <=> 3alpha,7alpha,12alpha-Trihydroxy-5beta-cholestan-26-al (R08759, EC 1.14.15.15). Catalysed by cholestanetriol 26-monooxygenase: 103895441.
8. 3alpha,7alpha,12alpha-Trihydroxy-5beta-cholestan-26-al <=> 3alpha,7alpha,12alpha-Trihydroxy-5beta-cholestanoate. 3alpha,7alpha,12alpha-Trihydroxy-5beta-cholestan-26-al + Oxygen + 2 H+ + 2 Reduced adrenal ferredoxin <=> 3alpha,7alpha,12alpha-Trihydroxy-5beta-cholestanoate + H2O + 2 Oxidized adrenal ferredoxin (R08761, EC 1.14.15.15). Catalysed by cholestanetriol 26-monooxygenase: 103895441.
9. 3alpha,7alpha,12alpha-Trihydroxy-5beta-cholestanoate <=> (25R)-3alpha,7alpha,12alpha-Trihydroxy-5beta-cholestan-26-oyl-CoA. Reaction R08733.
10. (25R)-3alpha,7alpha,12alpha-Trihydroxy-5beta-cholestan-26-oyl-CoA <=> (25S)-3alpha,7alpha,12alpha-Trihydroxy-5beta-cholestan-26-oyl-CoA (R08734, EC 5.1.99.4). Catalysed by alpha-methylacyl-CoA racemase: AMACR (103903885).
11. (25S)-3alpha,7alpha,12alpha-Trihydroxy-5beta-cholestan-26-oyl-CoA <=> (24E)-3alpha,7alpha,12alpha-Trihydroxy-5beta-cholest-24-enoyl-CoA. Reaction R08735 (ACOX2), as in step 1 of module M00862.
12. (24E)-3alpha,7alpha,12alpha-Trihydroxy-5beta-cholest-24-enoyl-CoA <=> (24R,25R)-3alpha,7alpha,12alpha,24-Tetrahydroxy-5beta-cholestanoyl-CoA. Reaction R04813 (HSD17B4), as in step 2 of module M00862.
13. (24R,25R)-3alpha,7alpha,12alpha,24-Tetrahydroxy-5beta-cholestanoyl-CoA <=> 3alpha,7alpha,12alpha-Trihydroxy-5beta-24-oxocholestanoyl-CoA. Reaction R04812 (HSD17B4), as in step 3 of module M00862.
14. 3alpha,7alpha,12alpha-Trihydroxy-5beta-24-oxocholestanoyl-CoA <=> Choloyl-CoA. Reaction R03719 (SCP2), as in step 4 of module M00862.
15. Choloyl-CoA <=> Cholic acid. Choloyl-CoA + H2O <=> Cholic acid + CoA (R07296, EC 3.1.2.27). Catalysed by bile acid-CoA:amino acid N-acyltransferase: 103895438; acyl-CoA thioesterase 8: ACOT8 (103899134).
16. From the product of step 2: 7alpha-Hydroxycholest-4-en-3-one <=> 7alpha-Hydroxy-5beta-cholestan-3-one. 7alpha-Hydroxy-5beta-cholestan-3-one + NADP+ <=> 7alpha-Hydroxycholest-4-en-3-one + NADPH + H+ (R04817, EC 1.3.1.3). Catalysed by 3-oxo-5-beta-steroid 4-dehydrogenase: AKR1D1.
17. 7alpha-Hydroxy-5beta-cholestan-3-one <=> 3alpha,7alpha-Dihydroxy-5beta-cholestane. Reaction R04818 or R04819.
18. 3alpha,7alpha-Dihydroxy-5beta-cholestane <=> 3alpha,7alpha,26-Trihydroxy-5beta-cholestane. 3alpha,7alpha-Dihydroxy-5beta-cholestane + Oxygen + 2 H+ + 2 Reduced adrenal ferredoxin <=> 3alpha,7alpha,26-Trihydroxy-5beta-cholestane + H2O + 2 Oxidized adrenal ferredoxin (R04806, EC 1.14.15.15). Catalysed by cholestanetriol 26-monooxygenase: 103895441.
19. 3alpha,7alpha,26-Trihydroxy-5beta-cholestane <=> 3alpha,7alpha-Dihydroxy-5beta-cholestan-26-al (R08758, EC 1.14.15.15). Catalysed by cholestanetriol 26-monooxygenase: 103895441.
20. 3alpha,7alpha-Dihydroxy-5beta-cholestan-26-al <=> 3alpha,7alpha-Dihydroxy-5beta-cholestanate. 3alpha,7alpha-Dihydroxy-5beta-cholestan-26-al + Oxygen + 2 H+ + 2 Reduced adrenal ferredoxin <=> 3alpha,7alpha-Dihydroxy-5beta-cholestanate + H2O + 2 Oxidized adrenal ferredoxin (R08760, EC 1.14.15.15). Catalysed by cholestanetriol 26-monooxygenase: 103895441.
21. 3alpha,7alpha-Dihydroxy-5beta-cholestanate <=> (25R)-3alpha,7alpha-Dihydroxy-5beta-cholestanoyl-CoA. Reaction R08738.
22. (25R)-3alpha,7alpha-Dihydroxy-5beta-cholestanoyl-CoA <=> (25S)-3alpha,7alpha-Dihydroxy-5beta-cholestanoyl-CoA (R08739, EC 5.1.99.4). Catalysed by alpha-methylacyl-CoA racemase: AMACR.
23. (25S)-3alpha,7alpha-Dihydroxy-5beta-cholestanoyl-CoA <=> (24E)-3alpha,7alpha-Dihydroxy-5beta-cholest-24-enoyl-CoA. Reaction R08740 (ACOX2), as in step 5 of module M00862.
24. (24E)-3alpha,7alpha-Dihydroxy-5beta-cholest-24-enoyl-CoA <=> (24R,25R)-3alpha,7alpha,24-Trihydroxy-5beta-cholestanoyl-CoA. Reaction R04809 (HSD17B4), as in step 6 of module M00862.
25. (24R,25R)-3alpha,7alpha,24-Trihydroxy-5beta-cholestanoyl-CoA <=> 3alpha,7alpha-Dihydroxy-5beta-24-oxocholestanoyl-CoA. Reaction R04810 (HSD17B4), as in step 7 of module M00862.
26. 3alpha,7alpha-Dihydroxy-5beta-24-oxocholestanoyl-CoA <=> Chenodeoxycholoyl-CoA. Reaction R04811 (SCP2), as in step 8 of module M00862.
27. Chenodeoxycholoyl-CoA <=> Chenodeoxycholate. Chenodeoxycholate + CoA <=> Chenodeoxycholoyl-CoA + H2O (R03974, EC 3.1.2.27). Catalysed by bile acid-CoA:amino acid N-acyltransferase: 103895438; acyl-CoA thioesterase 8: ACOT8.

Cholesterol biosynthesis, FPP => cholesterol (module M00101, partly present):
1. trans,trans-Farnesyl diphosphate <=> Presqualene diphosphate. 2 trans,trans-Farnesyl diphosphate <=> Diphosphate + Presqualene diphosphate (R00702, EC 2.5.1.21). Catalysed by farnesyl-diphosphate farnesyltransferase: FDFT1 (103906890).
2. Presqualene diphosphate <=> Squalene. Presqualene diphosphate + NADPH + H+ <=> Diphosphate + Squalene + NADP+ (R02872, EC 2.5.1.21). Catalysed by farnesyl-diphosphate farnesyltransferase: FDFT1.
3. Squalene <=> (S)-2,3-Epoxysqualene. Squalene + Oxygen + [Reduced NADPH---hemoprotein reductase] <=> (S)-2,3-Epoxysqualene + [Oxidized NADPH---hemoprotein reductase] + H2O (R02874, EC 1.14.14.17). Catalysed by squalene monooxygenase: SQLE (103897248).
4. (S)-2,3-Epoxysqualene <=> Lanosterol (R03199, EC 5.4.99.7). Catalysed by lanosterol synthase: LSS (103902144).
5. Lanosterol <=> 4,4-Dimethyl-5alpha-cholesta-8,14,24-trien-3beta-ol. Lanosterol + 3 [Reduced NADPH---hemoprotein reductase] + 3 Oxygen <=> 4,4-Dimethyl-5alpha-cholesta-8,14,24-trien-3beta-ol + Formate + 3 [Oxidized NADPH---hemoprotein reductase] + 4 H2O (R05640, EC 1.14.14.154). Catalysed by sterol 14alpha-demethylase: 103895930.
6. 4,4-Dimethyl-5alpha-cholesta-8,14,24-trien-3beta-ol <=> 14-Demethyllanosterol. 14-Demethyllanosterol + NADP+ <=> 4,4-Dimethyl-5alpha-cholesta-8,14,24-trien-3beta-ol + NADPH + H+ (R05639, EC 1.3.1.70). Catalysed by Delta14-sterol reductase (lamin-B receptor): LBR (103894455).
7. 14-Demethyllanosterol <=> 4alpha-Methylzymosterol-4-carboxylate. 14-Demethyllanosterol + 6 Ferrocytochrome b5 + 3 Oxygen + 6 H+ <=> 4alpha-Methylzymosterol-4-carboxylate + 6 Ferricytochrome b5 + 4 H2O (R07509, EC 1.14.18.9). Catalysed by methylsterol monooxygenase: MSMO1 (103893270).
8. 4alpha-Methylzymosterol-4-carboxylate <=> 3-Keto-4-methylzymosterol. 4alpha-Methylzymosterol-4-carboxylate + NADP+ <=> 3-Keto-4-methylzymosterol + NADPH + H+ + CO2 (R07494, EC 1.1.1.170). Catalysed by sterol-4alpha-carboxylate 3-dehydrogenase (decarboxylating): NSDHL (103894092).
9. 3-Keto-4-methylzymosterol <=> 4alpha-Methylzymosterol. 3-Keto-4-methylzymosterol + NADPH + H+ <=> 4alpha-Methylzymosterol + NADP+ (R07495, EC 1.1.1.270). Catalysed by 17beta-estradiol 17-dehydrogenase / 3beta-hydroxysteroid 3-dehydrogenase: HSD17B7 (103904020).
10. 4alpha-Methylzymosterol <=> 4alpha-Carboxy-5alpha-cholesta-8,24-dien-3beta-ol. 4alpha-Methylzymosterol + 6 Ferrocytochrome b5 + 3 Oxygen + 6 H+ <=> 4alpha-Carboxy-5alpha-cholesta-8,24-dien-3beta-ol + 6 Ferricytochrome b5 + 4 H2O (R12403, EC 1.14.18.9). Catalysed by methylsterol monooxygenase: MSMO1.
11. 4alpha-Carboxy-5alpha-cholesta-8,24-dien-3beta-ol <=> Zymosterone. 4alpha-Carboxy-5alpha-cholesta-8,24-dien-3beta-ol + NADP+ <=> Zymosterone + NADPH + H+ + CO2 (R12404, EC 1.1.1.170). Catalysed by sterol-4alpha-carboxylate 3-dehydrogenase (decarboxylating): NSDHL.
12. Zymosterone <=> Zymosterol. Zymosterone + NADPH + H+ <=> Zymosterol + NADP+ (R12405, EC 1.1.1.270). Catalysed by 17beta-estradiol 17-dehydrogenase / 3beta-hydroxysteroid 3-dehydrogenase: HSD17B7.
13. Zymosterol <=> 5alpha-Cholest-8-en-3beta-ol. Zymosterol + NADPH + H+ <=> 5alpha-Cholest-8-en-3beta-ol + NADP+ (R07498, EC 1.3.1.72). Catalysed by Delta24-sterol reductase: DHCR24 (103905749).
14. 5alpha-Cholest-8-en-3beta-ol <=> Lathosterol. Reaction R03353.
